One carbon pool by folate in an organism or community that the file does not name
Subsystem of bin67.mdl (vicru93/Community-scale-metabolic-modelling-in-AD), a genome-scale metabolic model of an organism or community that the file does not name. It holds 5 reactions and 3 genes.
The model file names no subsystems; reactions are grouped by the subsystem or pathway that their identifiers have in BiGG, VMH, KEGG or MetaCyc, so a group may be only a fragment of its pathway.

1. 5,10-methylenetetrahydrofolate:NADP+ oxidoreductase, EC 1.5.1.5
   NADP + 5-10-Methylenetetrahydrofolate ⇌ NADPH + 5-10-Methenyltetrahydrofolate  (cytosol)
   Genes: bin67.fa_assembly.RAST.CDS.513
   Rhea 22815; KEGG R01220; MetaNetX MNXR141865, MNXR101749

2. 5,10-Methenyltetrahydrofolate 5-hydrolase(decyclizing), EC 3.5.4.9
   H2O + 5-10-Methenyltetrahydrofolate ⇌ H+ + 10-Formyltetrahydrofolate  (cytosol)
   Genes: bin67.fa_assembly.RAST.CDS.513
   Rhea 23703; KEGG R01655; MetaNetX MNXR101748

3. 10-formyltetrahydrofolate:NADP+ oxidoreductase, EC 1.5.1.6
   H2O + NADP + 10-Formyltetrahydrofolate → NADPH + CO2 + H+ + Tetrahydrofolate  (cytosol)
   Rhea 10183; KEGG R00941; MetaNetX MNXR139014

4. S-Aminomethyldihydrolipoylprotein:(6S)-tetrahydrofolate aminomethyltransferase (ammonia-forming), EC 2.1.2.10
   H2O + 5-10-Methenyltetrahydrofolate ⇌ H+ + 5-Formyltetrahydrofolate  (cytosol)
   Genes: bin67.fa_assembly.RAST.CDS.514 and bin67.fa_assembly.RAST.CDS.514_mRNA
   KEGG R02300; MetaNetX MNXR99614

5. 5,6,7,8-Tetrahydrofolate:NAD+ oxidoreductase, EC 1.5.1.3
   Folate + 2 NADH + 2 H+ → 2 NAD + Tetrahydrofolate  (cytosol)
   KEGG R00937; MetaNetX MNXR139011